Porphyrin metabolism - Bartonella sp. JB15
KEGG pathway bart00860
Organism: Bartonella sp. JB15 (Prokaryotes > Bacteria > Alphaproteobacteria > Bartonella)
Derived from the reference map by orthology, which does not show that the pathway is active here.
Class: Metabolism > Metabolism of cofactors and vitamins

## Reactions
  Hydrogenobyrinate a,c diamide => Cob(II)yrinate a,c diamide. Hydrogenobyrinate a,c diamide + Cobalt ion + ATP + H2O <=> Cob(II)yrinate a,c diamide + Orthophosphate + ADP + H+ (R05227, EC 6.6.1.2). Catalysed by cobaltochelatase CobS: BJB15x_011570; cobaltochelatase CobT: BJB15x_011580.
  L-Glutamate => L-Glutamyl-tRNA(Glu). tRNA(Glu) + L-Glutamate + ATP <=> L-Glutamyl-tRNA(Glu) + Diphosphate + AMP (R05578, EC 6.1.1.17). Catalysed by glutamyl-tRNA synthetase: BJB15x_007110, BJB15x_007200.
  Dimethylbenzimidazole => N1-(5-Phospho-alpha-D-ribosyl)-5,6-dimethylbenzimidazole. Nicotinate D-ribonucleotide + Dimethylbenzimidazole <=> Nicotinate + N1-(5-Phospho-alpha-D-ribosyl)-5,6-dimethylbenzimidazole + H+ (R04148, EC 2.4.2.21). Catalysed by nicotinate-nucleotide--dimethylbenzimidazole phosphoribosyltransferase: BJB15x_006550.
  Cob(II)yrinate a,c diamide => Cob(I)yrinate a,c diamide. 2 Cob(II)yrinate a,c diamide + Reduced FMN <=> 2 Cob(I)yrinate a,c diamide + FMN + 2 H+ (R05218, EC 1.16.8.-). Catalysed by cob(II)yrinic acid a,c-diamide reductase: BJB15x_005480.
  Fe2+ => Fe3+. Oxygen + 4 Fe2+ + 4 H+ <=> 4 Fe3+ + 2 H2O (R00078, EC 1.16.3.1). Catalysed by bacterioferritin: BJB15x_007180.
  Heme => Heme O. Heme + H2O + trans,trans-Farnesyl diphosphate <=> Heme O + Diphosphate (R07411, EC 2.5.1.141). Catalysed by heme o synthase: BJB15x_002910.
  Heme O => Heme A. Heme O + H2O + 2 Acceptor <=> Heme A + 2 Reduced acceptor (R07412, EC 1.17.99.9). Catalysed by heme a synthase: BJB15x_006830.
